Exchange in Lactococcus lactis (part 1 of 2)
Subsystem of Lactococcus_lactis_MG1363 (wbryant/incognito), a genome-scale metabolic model of Lactococcus lactis. It holds 479 reactions and 339 genes.

- H + Nicotinamide adenine dinucleotide reduced + Phenylacetaldehyde <-> Nicotinamide adenine dinucleotide + Phenylethyl_alcohol in the cytoplasm. aryl alcohol dehydrogenase, encoded by llmg_1991.
- N Acetyl D mannosamine [extracellular] + Phosphoenolpyruvate [cytoplasm] -> N Acetyl D mannosamine 6 phosphate [cytoplasm] + Pyruvate [cytoplasm]. N acetyl D mannosamine transport via PTS, no gene assigned.
- 2_Oxoglutarate + H + Isochorismate <-> 2 Succinyl 6 hydroxy 2 4 cyclohexadiene 1 carboxylate + CO2 + Pyruvate in the cytoplasm. 2 succinyl 6 hydroxy 2 4 cyclohexadiene 1 carboxylate synthase, encoded by llmg_1829.
- 2 Succinyl 6 hydroxy 2 4 cyclohexadiene 1 carboxylate -> H2O + o_Succinylbenzoate in the cytoplasm. O succinylbenzoate CoA synthase (EC 4.2.1.113), encoded by llmg_1833.
- ATP + Coenzyme_A + o_Succinylbenzoate -> AMP + Diphosphate + O Succinylbenzoyl CoA in the cytoplasm. o succinylbenzoate CoA ligase (EC 6.2.1.26), encoded by llmg_1832.
- O Succinylbenzoyl CoA -> Coenzyme_A + 1 4 Dihydroxy 2 naphthoate in the cytoplasm. naphthoate synthase (EC 4.1.3.36), encoded by llmg_1831.
- 0.0064 Polysaccharide units Lactis specific + 0.00074 DNA composition lactis specific + 0.00015 Lipoteichoic acid n16 with 0 38 ala and 062 gal + 0.119 peptidoglycan + 0.004201 Protein for biomass lactis specific v3 + 0.00329 RNA biosynthesis lactis + 39.4 ATP + 0.000138 Cardiolipin lactis specific + 0.0002 Coenzyme_A + 9.6e-05 diglucosyl 1 2 diacylglycerol + 39.4 H2O + 1.3e-05 1 lysyl phosphatidyl glycerol lactis specific + 1.3e-05 monoglucosyl 1 2 diacylglycerol + 0.002 Nicotinamide adenine dinucleotide + 6.1e-05 Phospatidylglycerol Lactis specific + 1e-05 5 6 7 8 Tetrahydrofolate + 1e-05 Thiamine_diphosphate + 0.0002 Undecaprenyl_diphosphate -> 39.4 ADP + 39.4 H + 39.4 Phosphate in the cytoplasm. biomass equation LLA specific, no gene assigned.
- 0.0064 Polysaccharide units Lactis specific + 0.00074 DNA composition lactis specific + 0.00015 Lipoteichoic acid n16 with 0 38 ala and 062 gal + 0.119 peptidoglycan + 0.004201 Protein for biomass lactis specific v3 + 0.00329 RNA biosynthesis lactis + 0.000138 Cardiolipin lactis specific + 0.0002 Coenzyme_A + 9.6e-05 diglucosyl 1 2 diacylglycerol + H2O + 1.3e-05 1 lysyl phosphatidyl glycerol lactis specific + 1.3e-05 monoglucosyl 1 2 diacylglycerol + 0.002 Nicotinamide adenine dinucleotide + 6.1e-05 Phospatidylglycerol Lactis specific + 1e-05 5 6 7 8 Tetrahydrofolate + 1e-05 Thiamine_diphosphate + 0.0002 Undecaprenyl_diphosphate -> in the cytoplasm. biomass equation LLA specific, no gene assigned. Closed in the default model.
- 2 Acetyl_CoA <-> Acetoacetyl_CoA + Coenzyme_A in the cytoplasm. acetyl CoA C acetyltransferase (EC 2.3.1.9), encoded by llmg_0930.
- Coenzyme_A + H + Hydroxymethylglutaryl_CoA <-> Acetoacetyl_CoA + Acetyl_CoA + H2O in the cytoplasm. Hydroxymethylglutaryl CoA synthase (EC 2.3.3.10), encoded by llmg_0929.
- Acetaldehyde + Coenzyme_A + Nicotinamide adenine dinucleotide <-> Acetyl_CoA + H + Nicotinamide adenine dinucleotide reduced in the cytoplasm. acetaldehyde dehydrogenase acetylating (EC 1.2.1.10), encoded by llmg_2432.
- Acetyl_CoA + ATP + Bicarbonate -> ADP + H + Malonyl_CoA + Phosphate in the cytoplasm. acetyl CoA carboxylase (EC 6.4.1.2), encoded by llmg_1777 and llmg_1782 and llmg_1779 and llmg_1778 and (llmg_1963 or llmg_2162).
- Acyl carrier Protein + Malonyl_CoA -> Coenzyme_A + Malonyl acyl carrier protein in the cytoplasm. Malonyl CoAacyl carrier protein S malonyltransferase, encoded by llmg_1785.
- acyl carrier protein + Acetyl_CoA <-> Acetyl_ACP + Coenzyme_A in the cytoplasm. Acetyl CoA ACP transacylase (EC 2.3.1.-, 2.3.1.179, 2.3.1.180), encoded by llmg_1787.
- apoprotein acyl carrier protein + Coenzyme_A -> Acyl carrier Protein + H + Adenosine 3 5 bisphosphate in the cytoplasm. acyl carrier protein synthase, encoded by llmg_1786 and llmg_1705.
- Acetyl_CoA + H2O + 2 3 4 5 Tetrahydrodipicolinate <-> N Acetyl L 2 amino 6 oxopimelate + Coenzyme_A in the cytoplasm. apolipoprotein N acyl transferase, encoded by llmg_0291.
- Acetyl_CoA + L_Homoserine <-> O Acetyl L homoserine + Coenzyme_A in the cytoplasm. Acetyl CoAL homoserine O acetyltransferase, encoded by llmg_2182.
- Coenzyme_A + ferrodoxin oxidized form 42 + Pyruvate <-> Acetyl_CoA + CO2 + ferrodoxin reduced form 42 + H in the cytoplasm. pyruvate synthase, encoded by llmg_0447.
- Acetyl_CoA + H2O + Oxaloacetate -> Citrate + Coenzyme_A + H in the cytoplasm. citrate synthase (EC 2.3.3.1, 2.3.3.16, 2.3.3.3), encoded by llmg_0635.
- Citrate <-> Isocitrate in the cytoplasm. aconitase (EC 4.2.1.3), encoded by llmg_0636. Closed in the default model.
- Isocitrate + Nicotinamide adenine dinucleotide phosphate <-> 2_Oxoglutarate + CO2 + Nicotinamide adenine dinucleotide phosphate reduced in the cytoplasm. isocitrate dehydrogenase NADP, encoded by llmg_0637. Closed in the default model.
- N2 Acetyl L ornithine + 2_Oxoglutarate <-> N Acetyl L glutamate 5 semialdehyde + L_Glutamate in the cytoplasm. acetylornithine transaminase (EC 2.6.1.11), encoded by llmg_1756.
- N Acetyl L glutamate 5 semialdehyde + Nicotinamide adenine dinucleotide phosphate + Phosphate <-> N Acetyl L glutamyl 5 phosphate + H + Nicotinamide adenine dinucleotide phosphate reduced in the cytoplasm. N acetyl g glutamyl phosphate reductase (EC 1.2.1.38), encoded by llmg_1758.
- 2_Oxoglutarate + L_Tryptophan <-> L_Glutamate + Indolepyruvate in the cytoplasm. aromatic amino acid transaminase Trp aKG, encoded by llmg_0066.
- ATP + L_Glutamate + Ammonium -> ADP + L_Glutamine + H + Phosphate in the cytoplasm. glutamine synthetase (EC 6.3.1.2), encoded by llmg_2484.
- L_Aspartate + ATP + L_Glutamine + H2O -> AMP + L_Asparagine + L_Glutamate + H + Diphosphate in the cytoplasm. asparagine synthase glutamine hydrolysing (EC 6.3.5.4), encoded by llmg_0372 or llmg_2506.
- L_Asparagine + H2O -> L_Aspartate + Ammonium in the cytoplasm. L asparaginase (EC 3.5.1.1, 3.5.1.38, 3.5.5.4), encoded by llmg_1823.
- L_Aspartate + GTP + IMP -> N6 1 2 Dicarboxyethyl AMP + GDP + 2 H + Phosphate in the cytoplasm. adenylosuccinate synthetase (EC 6.3.4.4), encoded by llmg_2201.
- N6 1 2 Dicarboxyethyl AMP -> AMP + Fumarate in the cytoplasm. adenylosuccinate lyase, encoded by llmg_0783.
- N omega L Arginino succinate <-> L_Arginine + Fumarate in the cytoplasm. argininosuccinate lyase (EC 4.3.2.1), encoded by llmg_0139.
- L_Arginine + H2O -> L_Citrulline + H + Ammonia in the cytoplasm. arginine deiminase (EC 3.5.3.6), encoded by llmg_2313.
- L_Aspartate + ATP + L_Citrulline -> AMP + N omega L Arginino succinate + H + Diphosphate in the cytoplasm. argininosuccinate synthase (EC 6.3.4.5), encoded by llmg_0138.
- L_Arginine [extracellular] + L_Ornithine [cytoplasm] <-> L_Arginine [cytoplasm] + L_Ornithine [extracellular]. Arginineornithine antiporter, encoded by llmg_2307 or llmg_2311.
- Fumarate + H + Nicotinamide adenine dinucleotide reduced <-> Nicotinamide adenine dinucleotide + Succinate in the cytoplasm. fumarate reductase NADH, encoded by llmg_1441.
- FAD + Succinate <-> FADH2 + Fumarate in the cytoplasm. succinate dehydrogenase (EC 1.3.5.1), encoded by llmg_0387.
- L_Aspartate + Carbamoyl_phosphate -> N Carbamoyl L aspartate + H + Phosphate in the cytoplasm. aspartate carbamoyltransferase (EC 2.1.3.2), encoded by llmg_0893.
- S Dihydroorotate + H2O <-> N Carbamoyl L aspartate + H in the cytoplasm. dihydroorotase (EC 3.5.2.3), encoded by llmg_1508.
- L_Aspartate + ATP <-> 4 Phospho L aspartate + ADP in the cytoplasm. aspartate kinase (EC 2.7.2.4), encoded by llmg_1820.
- L Aspartate 4 semialdehyde + Nicotinamide adenine dinucleotide phosphate + Phosphate <-> 4 Phospho L aspartate + H + Nicotinamide adenine dinucleotide phosphate reduced in the cytoplasm. aspartate semialdehyde dehydrogenase (EC 1.2.1.11), encoded by llmg_0871.
- D_Aspartate <-> L_Aspartate in the cytoplasm. aspartase racemase (EC 5.1.1.13), encoded by llmg_2504.
- 5 amino 1 5 phospho D ribosyl imidazole 4 carboxylate + L_Aspartate + ATP <-> S 2 5 Amino 1 5 phospho D ribosyl imidazole 4 carboxamidosuccinate + ADP + H + Phosphate in the cytoplasm. phosphoribosylaminoimidazolesuccinocarboxamide synthase, encoded by llmg_0973.
- S 2 5 Amino 1 5 phospho D ribosyl imidazole 4 carboxamidosuccinate -> 5 Amino 1 5 Phospho D ribosyl imidazole 4 carboxamide + Fumarate in the cytoplasm. adenylosuccinate lyase, encoded by llmg_0783.
- L_Asparagine + ATP + tRNA Asn -> AMP + L Asparaginyl tRNA Asn + H + Diphosphate in the cytoplasm. Asparaginyl tRNA synthetase (EC 6.1.1.22), encoded by llmg_2017.
- 0.086 L Alanyl tRNA Ala + 0.041 L Arginyl tRNA Arg + 0.059 L Asparaginyl tRNA Asn + 0.031 L Aspartyl tRNA Asp + 0.306 ATP + 0.034 L Cysteinyl tRNA Cys + 0.064 L Glutaminyl tRNA Gln + 0.036 L Glutamyl tRNA Glu + 0.092 Glycyl tRNA Gly + 2 GTP + 2.306 H2O + 0.015 L Histidyl tRNA His + 0.061 L Isoleucyl tRNA Ile + 0.087 L Leucyl tRNA Leu + 0.072 L Lysine tRNA Lys + 0.025 L Methionyl tRNA Met + 0.038 L Phenylalanyl tRNA Phe + 0.035 L Prolyl tRNA Pro + 0.051 L Seryl tRNA Ser + 0.056 L Threonyl tRNA Thr + 0.017 L Tryptophanyl tRNA Trp + 0.027 L Tyrosyl tRNA Tyr + 0.072 L Valyl tRNA Val -> 0.001 Protein for biomass Lactis specific v1 + 0.306 ADP + 2 GDP + 2.306 H + 2.306 Phosphate + 0.086 tRNA Ala + 0.041 tRNA Arg + 0.059 tRNA Asn + 0.031 tRNA Asp + 0.034 tRNA Cys + 0.064 tRNA Gln + 0.036 tRNA Glu + 0.092 tRNA Gly + 0.015 tRNA His + 0.061 tRNA Ile + 0.087 tRNA Leu + 0.072 tRNA Lys + 0.025 tRNA Met + 0.038 tRNA Phe + 0.035 tRNA Pro + 0.051 tRNA Ser + 0.056 tRNA Thr + 0.017 tRNA Trp + 0.027 tRNA Tyr + 0.072 tRNA Val in the cytoplasm. protein synthesis LLA for lactis v1, no gene assigned. Closed in the default model.
- L_Alanine + ATP + tRNA Ala -> L Alanyl tRNA Ala + AMP + H + Diphosphate in the cytoplasm. Alanyl tRNA synthetase (EC 6.1.1.7), encoded by llmg_1906.
- 0.087 L Alanyl tRNA Ala + 0.042 L Arginyl tRNA Arg + 0.047 L Asparaginyl tRNA Asn + 0.047 L Aspartyl tRNA Asp + 0.306 ATP + 0.049 L Cysteinyl tRNA Cys + 0.055 L Glutaminyl tRNA Gln + 0.055 L Glutamyl tRNA Glu + 0.01 Glycyl tRNA Gly + 2 GTP + 2.306 H2O + 0.018 L Histidyl tRNA His + 0.058 L Isoleucyl tRNA Ile + 0.088 L Leucyl tRNA Leu + 0.056 L Lysine tRNA Lys + 0.02 L Methionyl tRNA Met + 0.04 L Phenylalanyl tRNA Phe + 0.043 L Prolyl tRNA Pro + 0.059 L Seryl tRNA Ser + 0.066 L Threonyl tRNA Thr + 0.008 L Tryptophanyl tRNA Trp + 0.03 L Tyrosyl tRNA Tyr + 0.073 L Valyl tRNA Val -> 0.001 Protein for biomass Lactis specific v1 + 0.306 ADP + 2 GDP + 2.306 H + 2.306 Phosphate + 0.087 tRNA Ala + 0.042 tRNA Arg + 0.047 tRNA Asn + 0.047 tRNA Asp + 0.049 tRNA Cys + 0.055 tRNA Gln + 0.055 tRNA Glu + 0.01 tRNA Gly + 0.018 tRNA His + 0.058 tRNA Ile + 0.088 tRNA Leu + 0.056 tRNA Lys + 0.02 tRNA Met + 0.04 tRNA Phe + 0.043 tRNA Pro + 0.059 tRNA Ser + 0.066 tRNA Thr + 0.008 tRNA Trp + 0.03 tRNA Tyr + 0.073 tRNA Val in the cytoplasm. protein synthesis LLA for lactis v2, no gene assigned. Closed in the default model.
- ATP + L_Cysteine + tRNA Cys -> AMP + L Cysteinyl tRNA Cys + H + Diphosphate in the cytoplasm. Cysteinyl tRNA synthetase (EC 6.1.1.15, 6.1.1.16), encoded by llmg_2040.
- 0.087 L Alanyl tRNA Ala + 0.042 L Arginyl tRNA Arg + 0.047 L Asparaginyl tRNA Asn + 0.047 L Aspartyl tRNA Asp + 0.306 ATP + 0.049 L Cysteinyl tRNA Cys + 0.055 L Glutaminyl tRNA Gln + 0.055 L Glutamyl tRNA Glu + 0.059 Glycyl tRNA Gly + 2 GTP + 2.307 H2O + 0.018 L Histidyl tRNA His + 0.058 L Isoleucyl tRNA Ile + 0.088 L Leucyl tRNA Leu + 0.056 L Lysine tRNA Lys + 0.02 L Methionyl tRNA Met + 0.04 L Phenylalanyl tRNA Phe + 0.043 L Prolyl tRNA Pro + 0.059 L Seryl tRNA Ser + 0.066 L Threonyl tRNA Thr + 0.008 L Tryptophanyl tRNA Trp + 0.03 L Tyrosyl tRNA Tyr + 0.073 L Valyl tRNA Val -> 0.001 Protein for biomass lactis specific v3 + 0.306 ADP + 2 GDP + 2.306 H + 2.306 Phosphate + 0.087 tRNA Ala + 0.042 tRNA Arg + 0.047 tRNA Asn + 0.047 tRNA Asp + 0.049 tRNA Cys + 0.055 tRNA Gln + 0.055 tRNA Glu + 0.059 tRNA Gly + 0.018 tRNA His + 0.058 tRNA Ile + 0.088 tRNA Leu + 0.056 tRNA Lys + 0.02 tRNA Met + 0.04 tRNA Phe + 0.043 tRNA Pro + 0.059 tRNA Ser + 0.066 tRNA Thr + 0.008 tRNA Trp + 0.03 tRNA Tyr + 0.073 tRNA Val in the cytoplasm. protein synthesis LLA for lactis v3, no gene assigned.
- ATP + L_Glutamate + tRNA Gln -> AMP + glutamine tRNA charged with glutamate + H + Diphosphate in the cytoplasm. Glutamyl tRNAgln synthetase, encoded by llmg_2332.
- ATP + glutamine tRNA charged with glutamate + Ammonium -> AMP + L Glutaminyl tRNA Gln + H + Diphosphate in the cytoplasm. Glutaminyl tRNA synthetase, encoded by llmg_0175 and llmg_0176 and llmg_0174.
- ATP + L_Glutamate + tRNA Glu -> AMP + L Glutamyl tRNA Glu + H + Diphosphate in the cytoplasm. Glutamyl tRNA synthetase (EC 6.1.1, 6.1.1.17, 6.1.1.24), encoded by llmg_2332.
- ATP + Glycine + tRNA Gly -> AMP + Glycyl tRNA Gly + H + Diphosphate in the cytoplasm. Glycyl tRNA synthetase (EC 6.1.1.14), encoded by llmg_1477 and llmg_1478.
- ATP + L_Histidine + tRNA His -> AMP + H + L Histidyl tRNA His + Diphosphate in the cytoplasm. Histidyl tRNA synthetase (EC 6.1.1.21), encoded by llmg_2217 or llmg_1297.
- ATP + L_Isoleucine + tRNA Ile -> AMP + H + L Isoleucyl tRNA Ile + Diphosphate in the cytoplasm. Isoleucyl tRNA synthetase (EC 6.1.1.5), encoded by llmg_2053.
- ATP + L_Lysine + tRNA Lys -> AMP + H + L Lysine tRNA Lys + Diphosphate in the cytoplasm. Lysyl tRNA synthetase (EC 6.1.1.6), encoded by llmg_0389.
- L Lysine tRNA Lys + 0.01 Phospatidylglycerol Lactis specific -> 0.01 1 lysyl phosphatidyl glycerol lactis specific + tRNA Lys in the cytoplasm. lysylphosphatidyl glycerol synthetase, no gene assigned.
- ATP + L_Methionine + tRNA Met -> AMP + H + L Methionyl tRNA Met + Diphosphate in the cytoplasm. Methionyl tRNA synthetase (EC 6.1.1.10), encoded by llmg_1764.
- ATP + L_Phenylalanine + tRNA Phe -> AMP + H + L Phenylalanyl tRNA Phe + Diphosphate in the cytoplasm. Phenylalanyl tRNA synthetase (EC 6.1.1.20), encoded by llmg_2195 and llmg_2196.
- ATP + L_Proline + tRNA Pro -> AMP + H + Diphosphate + L Prolyl tRNA Pro in the cytoplasm. Prolyl tRNA synthetase (EC 6.1.1.15), encoded by llmg_2412.
- ATP + L_Serine + tRNA Ser -> AMP + H + Diphosphate + L Seryl tRNA Ser in the cytoplasm. Seryl tRNA synthetase (EC 6.1.1.11), encoded by llmg_0722.
- D_Glutamate <-> L_Glutamate in the cytoplasm. glutamate racemase (EC 5.1.1.3), encoded by llmg_1187.
- L_Glutamate + 3 Imidazol 4 yl 2 oxopropyl phosphate -> 2_Oxoglutarate + H + L Histidinol phosphate in the cytoplasm. histidinol phosphate transaminase (EC 2.6.1.9), encoded by llmg_1298.
- 2_Oxoglutarate + L_Glutamine + H + Nicotinamide adenine dinucleotide phosphate reduced -> 2 L_Glutamate + Nicotinamide adenine dinucleotide phosphate in the cytoplasm. glutamate synthase NADPH (EC 1.4.1.13), encoded by llmg_1183 and llmg_1184.
- L_Glutamate + 2 Oxo 3 hydroxy 4 phosphobutanoate <-> 2_Oxoglutarate + O Phospho 4 hydroxy L threonine in the cytoplasm. O Phospho 4 hydroxy L threonine2 oxoglutarate aminotransferase (EC 2.6.1.52), encoded by llmg_0565.
- 2_Oxoglutarate + L_Phenylalanine <-> L_Glutamate + Phenylpyruvate in the cytoplasm. phenylalanine transaminase (EC 2.6.1.1, 2.6.1.5, 2.6.1.57), encoded by llmg_1298.
- N2 Acetyl L ornithine + L_Glutamate <-> N Acetyl L glutamate + L_Ornithine in the cytoplasm. ornithine transacetylase (EC 2.3.1.35), encoded by llmg_1757.
- N Acetyl L glutamate + ATP -> N Acetyl L glutamyl 5 phosphate + ADP in the cytoplasm. acetylglutamate kinase (EC 2.7.2.8), encoded by llmg_1755.
- H + Nicotinamide adenine dinucleotide phosphate reduced + L_Ornithine + Pyruvate <-> N5 L 1 carboxyethyl L ornithine + H2O + Nicotinamide adenine dinucleotide phosphate in the cytoplasm. N5 carboxyethyl ornithine synthase, encoded by llmg_1237.
- L_Ornithine -> H + Ammonia + L_Proline in the cytoplasm. ornithine cyclodeaminase (EC 4.3.1.12), encoded by llmg_1149.
- 4 Methyl 2 oxopentanoate + L_Phenylalanine <-> L_Leucine + Phenylpyruvate in the cytoplasm. aromatic amino acid aminotransferase phenylalanine, encoded by llmg_0066.
- 4 Methyl 2 oxopentanoate + L_Tryptophan <-> Indolepyruvate + L_Leucine in the cytoplasm. aromatic amino acid aminotransferase tryptophan, encoded by llmg_0066.
- Indolepyruvate + L_Phenylalanine <-> Phenylpyruvate + L_Tryptophan in the cytoplasm. aromatic amino acid aminotransferase phenylalanine, encoded by llmg_0066.
- S 3 Methyl 2 oxopentanoate + L_Phenylalanine <-> L_Isoleucine + Phenylpyruvate in the cytoplasm. aromatic amino acid aminotransferase phenylalanine, encoded by llmg_0066.
- S 3 Methyl 2 oxopentanoate + L_Tryptophan <-> L_Isoleucine + Indolepyruvate in the cytoplasm. aromatic amino acid aminotransferase tryptophan, encoded by llmg_0066.
- S 3 Methyl 2 oxopentanoate + L_Tyrosine <-> 3 4 Hydroxyphenyl pyruvate + L_Isoleucine in the cytoplasm. aromatic amino acid aminotransferase tyrosine, encoded by llmg_0066.
- 4 Methyl 2 oxopentanoate + L_Tyrosine <-> 3 4 Hydroxyphenyl pyruvate + L_Leucine in the cytoplasm. aromatic amino acid aminotransferase tyrosine, encoded by llmg_0066.
- Phenylpyruvate + L_Tyrosine <-> 3 4 Hydroxyphenyl pyruvate + L_Phenylalanine in the cytoplasm. aromatic amino acid aminotransferase tyrosine, encoded by llmg_0066.
- Indolepyruvate + L_Tyrosine <-> 3 4 Hydroxyphenyl pyruvate + L_Tryptophan in the cytoplasm. aromatic amino acid aminotransferase tyrosine, encoded by llmg_0066.
- H2O + L Histidinol phosphate -> L_Histidinol + Phosphate in the cytoplasm. histidinol phosphatase (EC 3.1.3.15), encoded by llmg_1288.
- H2O + L_Histidinol + 2 Nicotinamide adenine dinucleotide -> 3 H + L_Histidine + 2 Nicotinamide adenine dinucleotide reduced in the cytoplasm. histidinol dehydrogenase (EC 1.1.1.23), encoded by llmg_1295.
- 2 ATP + L_Glutamine + H2O + Bicarbonate -> 2 ADP + Carbamoyl_phosphate + L_Glutamate + 2 H + Phosphate in the cytoplasm. carbamoyl phosphate synthase glutamine hydrolysing (EC 6.3.5.5), encoded by llmg_0894 and llmg_1089.
- ATP + L_Glutamine + H2O + UTP -> ADP + CTP + L_Glutamate + 2 H + Phosphate in the cytoplasm. CTP synthase glutamine (EC 6.3.4.2), encoded by llmg_0467.
- CTP + H + 0.01 phosphatidic acid Lactis specific <-> 0.01 CDPdiacylglycerol lactis specific + Diphosphate in the cytoplasm. CDP Diacylglycerol synthetase Lactis specific, encoded by llmg_2414.
- 0.01 CDPdiacylglycerol lactis specific + sn Glycerol 3 phosphate <-> CMP + H + 0.01 Phosphatidylglycerophosphate lactis specific in the cytoplasm. Phosphatidylglycerol synthase lactis specific, encoded by llmg_2224.
- H2O + 0.01 Phosphatidylglycerophosphate lactis specific -> 0.01 Phospatidylglycerol Lactis specific + Phosphate in the cytoplasm. Phosphatidylglycerol phosphate phosphatase Lactis specific, no gene assigned.
- 0.02 Phospatidylglycerol Lactis specific <-> 0.01 Cardiolipin lactis specific + Glycerol in the cytoplasm. Cardiolipin Synthase lactis specific, encoded by llmg_1558.
- D_Glyceraldehyde + H + Nicotinamide adenine dinucleotide reduced <-> Glycerol + Nicotinamide adenine dinucleotide in the cytoplasm. alcohol dehydrogenase glycerol (EC 1.1.1.21, 1.1.1.72), encoded by llmg_0955.
- ATP + Glycerol -> ADP + sn Glycerol 3 phosphate + H in the cytoplasm. glycerol kinase (EC 2.7.1.30), encoded by llmg_1050 or llmg_1099.
- CTP + sn Glycerol 3 phosphate + H -> CDPglycerol + Diphosphate in the cytoplasm. glycerol 3 phosphate cytidylyltransferase (EC 2.7.7.39), encoded by llmg_1606.
- CDPglycerol + Undecaprenyl diphospho N acetylglucosamine N acetylmannosamine -> CMP + H + Undecaprenyl diphospho N acetylglucosamine N acetylmannosamine glycerolphosphate in the cytoplasm. CDP glycerol glycerophosphotransferase, encoded by llmg_1604.
- 25 CDPribitol + Undecaprenyl diphospho N acetylglucosamine N acetylmannosamine glycerolphosphate -> 25 CMP + 25 H + undecaprenyl teichoic acid with ribitol in the cytoplasm. CDP ribitol phosphoribitoltransferase 25 units with ribitol P, encoded by llmg_1603 and (llmg_1622 and llmg_1623).
- sn Glycerol 3 phosphate + Nicotinamide adenine dinucleotide <-> Dihydroxyacetone_phosphate + H + Nicotinamide adenine dinucleotide reduced in the cytoplasm. glycerol 3 phosphate dehydrogenase NAD (EC 1.1.1.8, 1.1.1.94), encoded by llmg_1114.
- Dihydroxyacetone_phosphate + H2O -> Dihydroxyacetone + Phosphate in the cytoplasm. alkaline phosphatase (EC 3.1.3, 3.1.3.1, 3.1.3.2), encoded by llmg_1854.
- sn Glycerol 3 phosphate + Nicotinamide adenine dinucleotide phosphate <-> Dihydroxyacetone_phosphate + H + Nicotinamide adenine dinucleotide phosphate reduced in the cytoplasm. glycerol 3 phosphate dehydrogenase NADP (EC 1.1.1.94), encoded by llmg_1114.
- FAD + sn Glycerol 3 phosphate <-> Dihydroxyacetone_phosphate + FADH2 in the cytoplasm. glycerol 3 phosphate dehydrogenase FAD, encoded by llmg_1098.
- sn Glycerol 3 phosphate + Menaquinone_7 -> Dihydroxyacetone_phosphate + Menaquinol_7 in the cytoplasm. glycerol 3 phosphate dehydrogenase menaquinone 7, encoded by llmg_1098. Closed in the default model.
- 2 H [cytoplasm] + Menaquinol_7 [cytoplasm] + 0.5 O2 [cytoplasm] -> H2O [cytoplasm] + 2 H [extracellular] + Menaquinone_7 [cytoplasm]. menaquinol oxidase 71 protons, encoded by (llmg_1863 and llmg_1864) and llmg_1862 and llmg_1861. Closed in the default model.
- H + Menaquinone_7 + Nicotinamide adenine dinucleotide reduced -> Menaquinol_7 + Nicotinamide adenine dinucleotide in the cytoplasm. NADH dehydrogenase Menaquinone 7 no proton, encoded by llmg_1735 or llmg_1734. Closed in the default model.
- 0.03 cis Hexadec 2 enoyl acyl carrier protein + 0.44 cis Octadec 2 enoyl acyl carrier protein + 0.005 cis Tetradec 2 enoyl acyl carrier protein + 0.13 cyclopropanoyl octadecanoyl acyl carrier protein + sn Glycerol 3 phosphate + 0.295 Hexadecanoyl acyl carrier protein + 0.01 Octadecanoyl acyl carrier protein + 0.09 Tetradecanoyl acyl carrier protein -> Acyl carrier Protein + 0.01 1 Acyl sn glycerol 3 phosphate lactis specific in the cytoplasm. glycerol 3 phosphate acyltransferase Lactis specific, no gene assigned.
- 0.03 cis Hexadec 2 enoyl acyl carrier protein + 0.44 cis Octadec 2 enoyl acyl carrier protein + 0.005 cis Tetradec 2 enoyl acyl carrier protein + 0.01 1 Acyl sn glycerol 3 phosphate lactis specific + 0.13 cyclopropanoyl octadecanoyl acyl carrier protein + 0.295 Hexadecanoyl acyl carrier protein + 0.01 Octadecanoyl acyl carrier protein + 0.09 Tetradecanoyl acyl carrier protein -> Acyl carrier Protein + 0.01 phosphatidic acid Lactis specific in the cytoplasm. 1 Acyl glycerol 3 phosphate acyltransferase lactis specific specific, encoded by llmg_0119.
- H2O + 0.01 phosphatidic acid Lactis specific -> 0.01 1 2 diacylglycerol lactis specific + Phosphate in the cytoplasm. phosphatidic acid phosphatase, no gene assigned.
- 0.01 1 2 diacylglycerol lactis specific + 2 UDPglucose -> 0.01 diglucosyl 1 2 diacylglycerol + 2 H + 2 UDP in the cytoplasm. 1 2 diacylglycerol 3 glucosyltransferase Lactis specific, encoded by llmg_2420 and llmg_2421.
- 0.01 diglucosyl 1 2 diacylglycerol + 0.16 Phospatidylglycerol Lactis specific -> 0.16 1 2 diacylglycerol lactis specific + 0.01 Lipoteichoic acid n16 Lactis specific in the cytoplasm. Lipoteichoic acid synthase LPL specific, no gene assigned.
- 0.01 1 2 diacylglycerol lactis specific + ATP -> ADP + H + 0.01 phosphatidic acid Lactis specific in the cytoplasm. Diacylglycerol kinase Lactis specific, encoded by llmg_1486.
- 0.01 1 2 diacylglycerol lactis specific + UDPglucose -> H + 0.01 monoglucosyl 1 2 diacylglycerol + UDP in the cytoplasm. UDP glucosyltransferase monoacylglycerol, encoded by llmg_0913.
- 0.01 monoglucosyl 1 2 diacylglycerol + UDPglucose -> 0.01 diglucosyl 1 2 diacylglycerol + H + UDP in the cytoplasm. UDP glucosyltransferase diacylglycerol, encoded by llmg_0913.
- 0.01 Lipoteichoic acid n16 Lactis specific + 6 D_Alanine + 6 ATP -> 0.01 Lipoteichoic acid n16 with 038 ala substitutions + 6 ADP + 6 Phosphate in the cytoplasm. D Alanine lipoteichoic acid ligase, encoded by llmg_1219 and llmg_1220 and llmg_1221 and llmg_1222.
- 0.01 Lipoteichoic acid n16 with 038 ala substitutions + 9.8 UDPgalactose -> 0.01 Lipoteichoic acid n16 with 0 38 ala and 062 gal + 9.8 H + 9.8 UDP in the cytoplasm. Galactose lipoteichoic acid ligase, no gene assigned.
- D 4 Phosphopantothenate + CTP + L_Cysteine -> N R 4 Phosphopantothenoyl L cysteine + CDP + H + Phosphate in the cytoplasm. phosphopantothenate cysteine ligase (EC 6.3.2.5), encoded by llmg_0543.
- N R 4 Phosphopantothenoyl L cysteine + H -> CO2 + Pantetheine 4 phosphate in the cytoplasm. phosphopantothenoylcysteine decarboxylase (EC 4.1.1.36), encoded by llmg_0543.
- ATP + CMP <-> ADP + CDP in the cytoplasm. cytidylate kinase CMP (EC 2.7.4.14, 2.7.4.25), encoded by llmg_0732.
- 0.66 ATP + 0.2 CTP + 0.32 GTP + 0.4 H2O + 0.22 UTP -> 0.01 RNA biosynthesis lactis + 0.4 ADP + 0.4 H + 0.4 Phosphate + Diphosphate in the cytoplasm. RNA synthesis lactis specific, no gene assigned.
- D Fructose 6 phosphate + L_Glutamine -> D Glucosamine 6 phosphate + L_Glutamate in the cytoplasm. glutamine fructose 6 phosphate transaminase (EC 2.6.1.16), encoded by llmg_1516.
- D Glucosamine 6 phosphate + H2O -> D Fructose 6 phosphate + Ammonium in the cytoplasm. glucosamine 6 phosphate deaminase (EC 3.5.99.6), encoded by llmg_0928.
- D Mannose 6 phosphate <-> D Fructose 6 phosphate in the cytoplasm. mannose 6 phosphate isomerase (EC 5.3.1.8), encoded by llmg_1789.
- D Erythrose 4 phosphate + D Xylulose 5 phosphate <-> D Fructose 6 phosphate + Glyceraldehyde 3 phosphate in the cytoplasm. transketolase (EC 2.2.1.1), encoded by llmg_0868.
- alpha D Ribose 5 phosphate + D Xylulose 5 phosphate <-> Glyceraldehyde 3 phosphate + Sedoheptulose 7 phosphate in the cytoplasm. transketolase (EC 2.2.1.1), encoded by llmg_0868.
- Sedoheptulose 7 phosphate <-> D Glycero D manno heptose 7 phosphate in the cytoplasm. sedoheptulose 7 phosphate isomerase (EC 5.3.1.28), encoded by llmg_2346.
- D Glucosamine 1 phosphate <-> D Glucosamine 6 phosphate in the cytoplasm. phosphoglucosamine mutase (EC 5.4.2.10), encoded by llmg_0451.
- L_Glutamine + H2O + 5 Phospho alpha D ribose 1 diphosphate -> L_Glutamate + Diphosphate + 5 Phospho beta D ribosylamine in the cytoplasm. glutamine phosphoribosyldiphosphate amidotransferase (EC 2.4.2.14), encoded by llmg_0977.
- ATP + Glycine + 5 Phospho beta D ribosylamine -> ADP + N1 5 Phospho D ribosyl glycinamide + H + Phosphate in the cytoplasm. phosphoribosylglycinamide synthetase, encoded by llmg_0997.
- ATP + L_Glutamine + H2O + Xanthosine 5 phosphate -> AMP + L_Glutamate + GMP + 2 H + Diphosphate in the cytoplasm. GMP synthase glutamine hydrolysing (EC 6.3.5.2), encoded by llmg_1008.
- ATP + GMP <-> ADP + GDP in the cytoplasm. guanylate kinase GMPATP (EC 2.7.4.8), encoded by llmg_2155.
- dATP + GMP <-> dADP + GDP in the cytoplasm. guanylate kinase GMPdATP (EC 2.7.4.8), encoded by llmg_2155.
- ATP + dAMP <-> ADP + dADP in the cytoplasm. deoxyadenylate kinase (EC 2.7.4.11, 2.7.4.13, 2.7.4.3), encoded by llmg_2359.
- GMP + 2 H + Nicotinamide adenine dinucleotide phosphate reduced -> IMP + Nicotinamide adenine dinucleotide phosphate + Ammonium in the cytoplasm. GMP reductase (EC 1.7.1.7), encoded by llmg_1412.
- H2O + IMP <-> 5 Formamido 1 5 phospho D ribosyl imidazole 4 carboxamide in the cytoplasm. IMP cyclohydrolase (EC 2.1.2.3, 3.5.4.10), encoded by llmg_0994.
- H2O + IMP + Nicotinamide adenine dinucleotide -> H + Nicotinamide adenine dinucleotide reduced + Xanthosine 5 phosphate in the cytoplasm. IMP dehydrogenase (EC 1.1.1.205), encoded by llmg_0230.
- L_Glutamine + 5 5 phospho 1 deoxyribulos 1 ylamino methylideneamino 1 5 phosphoribosyl imidazole 4 carboxamide -> 5 Amino 1 5 Phospho D ribosyl imidazole 4 carboxamide + D erythro 1 Imidazol 4 yl glycerol 3 phosphate + L_Glutamate + 2 H in the cytoplasm. Imidazole glycerol 3 phosphate synthase (EC 2.4.2.-, 4.1.3.-, 4.3.2.), encoded by llmg_1290 and llmg_1292.
- ATP + N2 Formyl N1 5 phospho D ribosyl glycinamide + L_Glutamine + H2O -> ADP + 2 Formamido N1 5 phospho D ribosyl acetamidine + L_Glutamate + 2 H + Phosphate in the cytoplasm. phosphoribosylformylglycinamidine synthase (EC 6.3.5.3), encoded by llmg_0974 and llmg_0975 and llmg_0976.
- ATP + 2 Formamido N1 5 phospho D ribosyl acetamidine -> ADP + 5 amino 1 5 phospho D ribosyl imidazole + H + Phosphate in the cytoplasm. phosphoribosylaminoimidazole synthetase (EC 6.3.3.1), encoded by llmg_0987.
- 5 amino 1 5 phospho D ribosyl imidazole + H2O -> 4 Amino 5 hydroxymethyl 2 methylpyrimidine + Glycolaldehyde + 0.5 O2 + Phosphate in the cytoplasm. 4 amino 5 hydroxymethyl 2 methylpyrimidine synthetase, encoded by llmg_1450 or llmg_0388.
- 5 amino 1 5 phospho D ribosyl imidazole + CO2 -> 5 amino 1 5 phospho D ribosyl imidazole 4 carboxylate + H in the cytoplasm. phosphoribosylaminoimidazole carboxylase, encoded by llmg_0999 and llmg_1000.
- Citrate [cytoplasm] + H [extracellular] -> Citrate [extracellular] + H [cytoplasm]. citrate transport out via proton antiport, no gene assigned. Closed in the default model.
- Acetyl_CoA + D Glucosamine 1 phosphate -> N Acetyl D glucosamine 1 phosphate + Coenzyme_A + H in the cytoplasm. glucosamine 1 phosphate N acetyltransferase (EC 2.3.1.157, 2.3.1.4), encoded by llmg_2076.
- N Acetyl D glucosamine 1 phosphate + H + UTP -> Diphosphate + UDP N acetyl D glucosamine in the cytoplasm. UDP N acetylglucosamine diphosphorylase (EC 2.7.7.23), encoded by llmg_2076.
- UDP N acetyl D glucosamine + Undecaprenyl_phosphate -> UMP + Undecaprenyl diphospho N acetyl glucosamine in the cytoplasm. UDP N acetylglucosamineundecaprenylphosphate N acetylglucosamine 1 phosphate transferase, encoded by llmg_1976.
- dTDP 6 deoxy L mannose + 4 H2O + 2 UDPglucose + UDPgalactose <-> Polysaccharide units Lactis specific + dTDP + 5 H + 2 UDP + UMP in the cytoplasm. CPS synthase complex LLA specific, no gene assigned.
- ATP + dTMP <-> ADP + dTDP in the cytoplasm. dTMP kinase (EC 2.7.4.12, 2.7.4.13, 2.7.4.9), encoded by llmg_0415.
- ATP + UMP -> ADP + UDP in the cytoplasm. uridylate kinase UMP, encoded by llmg_2285.
- Phosphoenolpyruvate + UDP N acetyl D glucosamine -> Phosphate + UDP N acetyl 3 O 1 carboxyvinyl D glucosamine in the cytoplasm. UDP N acetylglucosamine 1 carboxyvinyltransferase (EC 2.5.1.7), encoded by llmg_0517 or llmg_0326.
- H + Nicotinamide adenine dinucleotide phosphate reduced + UDP N acetyl 3 O 1 carboxyvinyl D glucosamine -> Nicotinamide adenine dinucleotide phosphate + UDP N acetylmuramate in the cytoplasm. UDP N acetylenolpyruvoylglucosamine reductase (EC 1.3.1.98), encoded by llmg_1329.
- L_Alanine + ATP + UDP N acetylmuramate -> ADP + H + Phosphate + UDP N acetylmuramoyl L alanine in the cytoplasm. UDP N acetylmuramoyl L alanine synthetase (EC 6.3.2.8), encoded by llmg_2316.
- ATP + D_Glutamate + UDP N acetylmuramoyl L alanine -> ADP + H + Phosphate + UDP N acetylmuramoyl L alanyl D glutamate in the cytoplasm. UDP N acetylmuramoyl L alanyl D glutamate synthetase (EC 6.3.2.9), encoded by llmg_0912.
- meso 2 6 Diaminoheptanedioate + ATP + UDP N acetylmuramoyl L alanyl D glutamate -> ADP + H + Phosphate + UDP N acetylmuramoyl L alanyl D gamma glutamyl meso 2 6 diaminopimelate in the cytoplasm. UDP N acetylmuramoyl L alanyl D glutamyl meso 2 6 diaminopimelate synthetase (EC 6.3.2.13), encoded by llmg_1989.
- Undecaprenyl diphospho N acetylmuramoyl L alanyl D glutamyl L lysyl D alanyl D alanine + UDP N acetyl D glucosamine -> H + Undecaprenyl diphospho N acetylmuramoyl N acetylglucosamine L alanyl D glutamyl L lysyl D alanyl D alanine + UDP in the cytoplasm. UDP N acetylglucosamine N acetylmuramyl pentapeptide pyrophosphoryl undecaprenol N acetylglucosamine transferase (EC 2.4.1.227), encoded by llmg_0913.
- Undecaprenyl diphospho N acetylmuramoyl N acetylglucosamine L alanyl D glutamyl L lysyl D alanyl D alanine -> peptidoglycan + Undecaprenyl_diphosphate in the cytoplasm. peptidoglycan glycosyltransferase, encoded by (llmg_0511 and llmg_2392 and llmg_1679) or (llmg_0511 and llmg_2392 and llmg_0358).
- Acetyl_CoA + N_Hydroxyarylamine -> N_Acetoxyarylamine + Coenzyme_A in the cytoplasm. N hydroxyarylamine O acetyltransferase, encoded by llmg_0500.
- Acetyl_CoA + H + Malonyl acyl carrier protein -> Acetoacetyl acyl carrier protein + CO2 + Coenzyme_A in the cytoplasm. beta ketoacyl ACP synthase III, encoded by x(375).
- Acetoacetyl acyl carrier protein + H + Nicotinamide adenine dinucleotide phosphate reduced -> 3R 3 Hydroxybutanoyl acyl carrier protein + Nicotinamide adenine dinucleotide phosphate in the cytoplasm. 3R 3 Hydroxybutanoyl acyl carrier proteinNADP oxidoreductase, encoded by llmg_1784.
- 3R 3 Hydroxybutanoyl acyl carrier protein -> But 2 enoyl acyl carrier protein + H2O in the cytoplasm. 3R 3 Hydroxybutanoyl acyl carrier protein hydro lyase, encoded by llmg_0538 or llmg_1781.
- But 2 enoyl acyl carrier protein + H + Nicotinamide adenine dinucleotide reduced -> Butyryl acyl carrier protein + Nicotinamide adenine dinucleotide in the cytoplasm. Butyryl acyl carrier proteinmalonyl CoA C acyltransferase, encoded by llmg_0539.
- Butyryl acyl carrier protein + H + Malonyl acyl carrier protein -> 3 Oxohexanoyl acyl carrier protein + Acyl carrier Protein + CO2 in the cytoplasm. Butyryl acyl carrier proteinmalonyl acyl carrier proteinC acyltransferase decarboxylating, encoded by llmg_1783.
- 3 Oxohexanoyl acyl carrier protein + H + Nicotinamide adenine dinucleotide phosphate reduced -> R 3 Hydroxyhexanoyl acp + Nicotinamide adenine dinucleotide phosphate in the cytoplasm. 3R 3 Hydroxyhexanoyl acyl carrier proteinNADP oxidoreductase, encoded by llmg_1784.
- R 3 Hydroxyhexanoyl acp -> trans Hex 2 enoyl acp + H2O in the cytoplasm. 3R 3 Hydroxybutanoyl acyl carrier protein hydro lyase, encoded by llmg_0538 or llmg_1781.
- trans Hex 2 enoyl acp + H + Nicotinamide adenine dinucleotide reduced -> Hexanoyl acyl carrier protein + Nicotinamide adenine dinucleotide in the cytoplasm. Hexanoyl acyl carrier proteinmalonyl CoA C acyltransferase, encoded by llmg_0539.
- H + Hexanoyl acyl carrier protein + Malonyl acyl carrier protein -> 3 Oxooctanoyl acyl carrier protein + Acyl carrier Protein + CO2 in the cytoplasm. Hexanoyl acyl carrier proteinmalonyl acyl carrier protein C acyltransferase, encoded by llmg_1783.
- 3 Oxooctanoyl acyl carrier protein + H + Nicotinamide adenine dinucleotide phosphate reduced -> R 3 Hydroxyoctanoyl acyl carrier protein + Nicotinamide adenine dinucleotide phosphate in the cytoplasm. 3R 3 Hydroxyoctanoyl acyl carrier proteinNADP oxidoreductase, encoded by llmg_1784.
- R 3 Hydroxyoctanoyl acyl carrier protein -> trans Oct 2 enoyl acp + H2O in the cytoplasm. 3R 3 Hydroxybutanoyl acyl carrier protein hydro lyase, encoded by llmg_0538 or llmg_1781.
- trans Oct 2 enoyl acp + H + Nicotinamide adenine dinucleotide reduced -> Nicotinamide adenine dinucleotide + Octanoyl acyl carrier protein in the cytoplasm. Octanoyl acyl carrier proteinmalonyl CoA C acyltransferase, encoded by llmg_0539.
- H + Malonyl acyl carrier protein + Octanoyl acyl carrier protein -> 3 Oxodecanoyl acyl carrier protein + Acyl carrier Protein + CO2 in the cytoplasm. Octanoyl acyl carrier proteinmalonyl acyl carrier protein C acyltransferase decarboxylating, encoded by llmg_1783.
- 3 Oxodecanoyl acyl carrier protein + H + Nicotinamide adenine dinucleotide phosphate reduced -> 3R 3 Hydroxydecanoyl acyl carrier protein + Nicotinamide adenine dinucleotide phosphate in the cytoplasm. 3R 3 Hydroxydecanoyl acyl carrier proteinNADP oxidoreductase, encoded by llmg_1784.
- 3R 3 Hydroxydecanoyl acyl carrier protein -> trans Dec 2 enoyl acyl carrier protein + H2O in the cytoplasm. 3R 3 Hydroxybutanoyl acyl carrier protein hydro lyase, encoded by llmg_0538 or llmg_1781.
- trans Dec 2 enoyl acyl carrier protein + H + Nicotinamide adenine dinucleotide reduced -> Decanoyl acyl carrier protein + Nicotinamide adenine dinucleotide in the cytoplasm. Decanoyl acyl carrier proteinmalonyl CoA C acyltransferase, encoded by llmg_0539.
- Decanoyl acyl carrier protein + H + Malonyl acyl carrier protein -> 3 Oxododecanoyl acyl carrier protein + Acyl carrier Protein + CO2 in the cytoplasm. Decanoyl acyl carrier proteinmalonyl acyl carrier protein C acyltransferase, encoded by llmg_1783.
- 3 Oxododecanoyl acyl carrier protein + H + Nicotinamide adenine dinucleotide phosphate reduced -> R 3 Hydroxydodecanoyl acyl carrier protein + Nicotinamide adenine dinucleotide phosphate in the cytoplasm. 3R 3 Hydroxydodecanoyl acyl carrier proteinNADP oxidoreductase, encoded by llmg_1784.
- R 3 Hydroxydodecanoyl acyl carrier protein -> trans Dodec 2 enoyl acyl carrier protein + H2O in the cytoplasm. 3R 3 Hydroxybutanoyl acyl carrier protein hydro lyase, encoded by llmg_0538 or llmg_1781.
- trans Dodec 2 enoyl acyl carrier protein + H + Nicotinamide adenine dinucleotide reduced -> Dodecanoyl acyl carrier protein + Nicotinamide adenine dinucleotide in the cytoplasm. Dodecanoyl acyl carrier protein malonyl CoA C acyltransferase, encoded by llmg_0539.
- Dodecanoyl acyl carrier protein + H + Malonyl acyl carrier protein -> 3 Oxotetradecanoyl acyl carrier protein + Acyl carrier Protein + CO2 in the cytoplasm. Dodecanoyl acyl carrier proteinmalonyl acyl carrier protein C acyltransferase, encoded by llmg_1783.